Adenosylcobalamin Salvage from Cobinamide (SMP0453046)

Organism: Chlamydia trachomatis D/UW-3/CX
Category: Metabolite Pathway / Metabolic
Propagated by homology from SMP0001898

Description:
Cobinamide is incorporated from the extracellular space through a transport system into the cytosol. Once inside the cytosol, cobinamide interacts with ATP through a cobinamide adenosyl transferase resulting in the release of a triphosphate and an adenosylcobinamide. The latter compound is then phosphorylated through an ATP-dependent cobinamide kinase resulting in the release of ADP, a hydrogen ion and adenosyl-cobinamide phosphate. This last compound then interacts with GTP and a hydrogen ion through a cobinamide-P guanylyltransferase resulting in the release of a pyrophosphate and an adenosylcobinamide-GDP. A dimethylbenzimidazole interacts with a nicotinate D-ribonucleotide through a nicotinate-nucleotide dimethylbenzumidazole phosphoribosyltransferase resulting in the release of a nicotinate, a hydrogen ion and an alpha-ribazole 5' phosphate. The adenosylcobinamide-GDP and the alpha-ribazole 5' phosphate interact together through a cobalamin 5' phosphate synthase resulting in the release of a hydrogen ion, a GMP and Adenosylcobalamin 5'-phosphate. The latter compound then interacts with a water molecule through an adenosylcbalamin 5' phosphate phosphatase resulting in the release of a phosphate and a coenzyme B12. Likewise a cobalamin molecule can interact with ATP through a cobalamin adenosyltransferase resulting in the release of a triphosphate and a coenzyme B12